Lactobacillus casei A2-362 (Tjmoutinho/Lactobacillus): genome-scale metabolic model of Lacticaseibacillus casei
File 1051653.3.xml in the GitHub repository Tjmoutinho/Lactobacillus.

The model has 1119 reactions, 1165 metabolites and 644 genes. Metabolites by compartment: cytosol 1058, extracellular 107.
The model file names no subsystems; reactions are grouped by the subsystem or pathway that their identifiers have in BiGG, VMH, KEGG or MetaCyc, so a group may be only a fragment of its pathway.

Subsystems (reactions, genes):
- Reactions with no subsystem: 297, 231
- Transport: 114, 119
- Exchange and demand reactions: 108, 0
- Purine metabolism: 52, 39
- Pyrimidine metabolism: 44, 36
- Glycolysis / Gluconeogenesis: 23, 34
- Glycine, serine and threonine metabolism: 20, 24
- Pentose phosphate pathway: 18, 27
- Histidine metabolism: 15, 16
- Galactose metabolism: 14, 20
- Amino sugar and nucleotide sugar metabolism: 14, 15
- Porphyrin and chlorophyll metabolism: 14, 3
- Valine, leucine and isoleucine degradation: 13, 5
- Alanine, aspartate and glutamate metabolism: 13, 14
- Fatty acid biosynthesis: 12, 5
- Starch and sucrose metabolism: 11, 16
- Pantothenate and CoA biosynthesis: 11, 7
- Arginine and proline metabolism: 11, 10
- Pentose and glucuronate interconversions: 11, 18
- One carbon pool by folate: 11, 8
- Pyruvate metabolism: 11, 21
- Cysteine and methionine metabolism: 10, 12
- Glycerophospholipid metabolism: 10, 11
- Nicotinate and nicotinamide metabolism: 10, 9
- Terpenoid backbone biosynthesis: 9, 11
- Streptomycin biosynthesis: 8, 8
- Lysine biosynthesis: 8, 6
- Vitamin B6 metabolism: 8, 6
- Peptidoglycan biosynthesis: 7, 5
- Thiamine metabolism: 7, 8
- Phenylalanine, tyrosine and tryptophan biosynthesis: 7, 9
- Fructose and mannose metabolism: 7, 11
- Glyoxylate and dicarboxylate metabolism: 7, 12
- Naphthalene degradation: 7, 3
- Ubiquinone and other terpenoid-quinone biosynthesis: 7, 6
- Primary bile acid biosynthesis: 6, 3
- Fatty acid elongation: 6, 1
- Inositol phosphate metabolism: 6, 6
- Anthocyanin biosynthesis: 6, 1
- Propanoate metabolism: 6, 10
- Glutathione metabolism: 5, 6
- Sphingolipid metabolism: 4, 4
- Methane metabolism: 4, 10
- Atrazine degradation: 4, 2
- Retinol metabolism: 4, 3
- Folate biosynthesis: 4, 2
- Citrate cycle (TCA cycle): 3, 2
- beta-Alanine metabolism: 3, 4
- Glycerolipid metabolism: 3, 6
- Ascorbate and aldarate metabolism: 3, 4
- Taurine and hypotaurine metabolism: 3, 4
- Geraniol degradation: 3, 1
- Riboflavin metabolism: 3, 2
- Carbon fixation in photosynthetic organisms: 3, 5
- Chloroalkane and chloroalkene degradation: 3, 3
- Drug metabolism - cytochrome P450: 3, 2
- Butanoate metabolism: 3, 3
- Tryptophan metabolism: 3, 2
- D-Glutamine and D-glutamate metabolism: 3, 3
- Limonene and pinene degradation: 2, 1
- glycerol-3-phosphate to cytochrome bo oxidase electron transfer: 2, 1
- Phenylalanine metabolism: 2, 5
- Fatty Acid Degradation: 2, 3
- Steroid biosynthesis: 2, 1
- Arachidonic acid metabolism: 2, 1
- Ether lipid metabolism: 2, 1
- Polycyclic aromatic hydrocarbon degradation: 2, 1
- Lysine degradation: 2, 1
- D-Alanine metabolism: 2, 2
- Carotenoid biosynthesis: 2, 2
- Glycosphingolipid biosynthesis - ganglio series: 2, 2
- Benzoate degradation: 2, 3
- long-chain fatty acid activation: 2, 1
- Drug metabolism - other enzymes: 2, 2
- Tyrosine metabolism: 2, 5
- superpathway of chorismate metabolism: 2, 0
- Biosynthesis of siderophore group nonribosomal peptides: 1, 1
- S-adenosyl-L-methionine cycle I: 1, 1
- superpathway of purines degradation in plants: 1, 1
- superpathway of (Kdo)2-lipid A biosynthesis: 1, 1
- (aminomethyl)phosphonate degradation: 1, 2
- Phosphonate and phosphinate metabolism: 1, 1
- 2-deoxy-D-glucose 6-phosphate degradation: 1, 1
- pyruvate fermentation to opines: 1, 1
- fructan biosynthesis: 1, 2
- glycerol degradation I: 1, 3
- citrate lyase activation: 1, 1
- Clavulanic acid biosynthesis: 1, 1
- Synthesis and degradation of ketone bodies: 1, 1
- Lipoic acid metabolism: 1, 1
- succinoglycan biosynthesis: 1, 2
- Selenocompound metabolism: 1, 2
- superoxide radicals degradation: 1, 1
- Flavone and flavonol biosynthesis: 1, 1
- rubber biosynthesis: 1, 1
- Nitrogen metabolism: 1, 1
- sophoraflavanone G biosynthesis: 1, 1
- glycerol degradation V: 1, 6
- heterolactic fermentation: 1, 3
- ATP biosynthesis: 1, 5
- Lipopolysaccharide biosynthesis: 1, 1
- superpathway of methylglyoxal degradation: 1, 2
- dibenzothiophene desulfurization: 1, 2
- lactose degradation II: 1, 1
- Cyanoamino acid metabolism: 1, 1
- ophiobolin F biosynthesis: 1, 4
- Metabolism of xenobiotics by cytochrome P450: 1, 2
- vicianin bioactivation: 1, 1
- L-lysine biosynthesis V: 1, 1
- superpathway of cytosolic glycolysis (plants), pyruvate dehydrogenase and TCA cycle: 1, 1
- C5-Branched dibasic acid metabolism: 1, 1
- sedoheptulose bisphosphate bypass: 1, 2
- Polyketide sugar unit biosynthesis: 1, 1
- pentose phosphate pathway (oxidative branch) I: 1, 1
- 2'-deoxymugineic acid phytosiderophore biosynthesis: 1, 1
- superpathway of pentose and pentitol degradation: 1, 1
- poly(ribitol phosphate) wall teichoic acid biosynthesis I (B. subtilis): 1, 0
- enterobacterial common antigen biosynthesis: 1, 0

Biomass reaction GramPositiveBiomass auto biomass: 41.2914 ATP + 0.00793966 NAD + 0.00793966 NADP + 0.00793966 CoA + 0.00793966 FAD + 0.00793966 Pyridoxal phosphate + 0.00793966 S-Adenosyl-L-methionine + 0.261005 L-Glutamate + 0.00793966 Heme + 0.00793966 Mn2+ + 0.409331 Glycine + 0.00793966 Zn2+ + 0.267561 L-Alanine + 0.0424026 GTP + 0.323695 L-Lysine + 0.148326 L-Aspartate + 0.00793966 GSH + 0.00793966 Sulfate + 0.193398 L-Arginine + 0.0261242 CTP + 0.261005 L-Glutamine + 0.216753 L-Serine + 0.00793966 TPP + 0.00793966 Cu2+ + 0.113498 L-Methionine + 0.0282247 UTP + 0.00793966 Ca2+ + 0.0544956 L-Tryptophan + 0.176189 L-Phenylalanine + 41.257 H+ + 0.11104 L-Tyrosine + 0.056954 L-Cysteine + 0.00793966 Tetrahydrofolate + 0.00793966 Cl- + 0.34746 L-Leucine + 0.0144746 dATP + 0.00793966 Putrescine + 0.0819482 L-Histidine + 0.161028 L-Proline + 0.148326 L-Asparagine + 0.00793966 Co2+ + 0.307716 L-Valine + 0.186842 L-Threonine + 0.00793966 Calomide + 0.00793966 10-Formyltetrahydrofolate + 0.00793966 K+ + 0.00793966 Riboflavin + 0.0123999 dGTP + 0.00793966 Mg + 0.00793966 Spermidine + 0.270429 L-Isoleucine + 0.00793966 5-Methyltetrahydrofolate + 0.0123999 dCTP + 0.0144746 TTP + 0.00793966 Siroheme + 0.00180606 Bactoprenyl diphosphate + 0.00793966 Fe2+ + 0.00793966 fe3 + 0.00180606 tcam + 0.00793966 ACP + 0.00793966 2-Demethylmenaquinone 8 + 0.00793966 Menaquinone 8 + 0.00858713 phosphatidylethanolamine dioctadecanoyl + 0.00858713 Phosphatidylglycerol dioctadecanoyl + 0.00793966 Ubiquinone-8 + 0.00180606 Peptidoglycan polymer (n subunits) + 0.00180606 glycerol teichoic acid (n=45), linked, unsubstituted + 0.00180606 glycerol teichoic acid (n=45), linked, D-ala substituted + 0.00180606 glycerol teichoic acid (n=45), linked, glucose substituted + 0.00858713 Diisoheptadecanoylphosphatidylethanolamine + 0.00858713 Dianteisoheptadecanoylphosphatidylethanolamine + 0.00858713 Diisoheptadecanoylphosphatidylglycerol + 0.00858713 Dianteisoheptadecanoylphosphatidylglycerol + 0.00180606 Stearoyllipoteichoic acid (n=24), linked, unsubstituted + 0.00180606 Isoheptadecanoyllipoteichoic acid (n=24), linked, unsubstituted + 0.00180606 Anteisoheptadecanoyllipoteichoic acid (n=24), linked, unsubstituted + 0.00180606 Stearoyllipoteichoic acid (n=24), linked, glucose substituted + 0.00180606 Isoheptadecanoyllipoteichoic acid (n=24), linked, glucose substituted + 0.00180606 Anteisoheptadecanoyllipoteichoic acid (n=24), linked, glucose substituted + 0.00180606 Stearoyllipoteichoic acid (n=24), linked, N-acetyl-D-glucosamine + 0.00180606 Isoheptadecanoyllipoteichoic acid (n=24), linked, N-acetyl-D-glucosamine + 0.00180606 Anteisoheptadecanoyllipoteichoic acid (n=24), linked, N-acetyl-D-glucosamine + 0.00180606 Stearoyllipoteichoic acid (n=24), linked, D-alanine substituted + 0.00180606 Isoheptadecanoyllipoteichoic acid (n=24), linked, D-alanine substituted + 0.00180606 Anteisoheptadecanoyllipoteichoic acid (n=24), linked, D-alanine substituted + 0.00858713 Stearoylcardiolipin (B. subtilis) + 0.00858713 Isoheptadecanoylcardiolipin (B. subtilis) + 0.00858713 Anteisoheptadecanoylcardiolipin (B. subtilis) + Protein biosynthesis + DNA replication + RNA transcription => 45.354 H2O + 41.257 ADP + 41.2491 Phosphate + 0.184895 PPi + 0.00793966 Dimethylbenzimidazole + 0.00793966 Cobinamide + Biomass + 0.00793966 apo-ACP + 0.00722423 Peptidoglycan polymer (n-1 subunits)